AGORA2 Helicobacter pylori Hp P 3b: genome-scale metabolic model of Helicobacter pylori Hp P 3b (version 2.01)
AGORA2 reconstructs the metabolism of human-associated microbes: drafts from KBase/ModelSEED refined with the DEMETER pipeline (Heinken et al. 2023, PMID 36658342).

The model has 1296 reactions, 1338 metabolites and 621 genes. Metabolites by compartment: cytoplasm 1112, extracellular 113, periplasm 113.
Reactions are grouped by the subsystem they have in other AGORA2 strains.

Subsystems (reactions, genes):
- Transport, periplasmatic: 218, 0
- Glycerophospholipid metabolism: 148, 34
- Exchange/demand reaction: 128, 104
- Fatty acid synthesis: 99, 6
- Nucleotide interconversion: 52, 29
- Cell wall biosynthesis: 35, 26
- Lipopolysaccharide biosynthesis: 31, 21
- Folate metabolism: 25, 21
- Arginine and proline metabolism: 24, 32
- Glycolysis/gluconeogenesis: 20, 19
- Pentose phosphate pathway: 20, 18
- Ubiquinone and other terpenoid-quinone biosynthesis: 19, 8
- Peptide metabolism: 18, 2
- Xenobiotics metabolism: 18, 10
- Valine, leucine, and isoleucine metabolism: 15, 8
- Citric acid cycle: 15, 17
- Glycine, serine, alanine, and threonine metabolism: 15, 16
- NAD metabolism: 15, 13
- Terpenoid backbone biosynthesis: 14, 9
- Lysine metabolism: 13, 17
- Tryptophan metabolism: 13, 20
- Methionine and cysteine metabolism: 13, 12
- Flavonoid, isoflavonoid, and polyphenol metabolism: 13, 9
- Vitamin B6 metabolism: 12, 12
- CoA synthesis: 11, 10
- Purine synthesis: 11, 6
- Vitamin B2 metabolism: 11, 11
- Purine catabolism: 10, 12
- Vitamin B12 metabolism: 10, 1
- Pyruvate metabolism: 10, 18
- Aminosugar metabolism: 10, 12
- Alanine and aspartate metabolism: 10, 10
- Miscellaneous: 10, 18
- Phenylalanine metabolism: 10, 12
- Fatty acid oxidation: 9, 7
- Pyrimidine synthesis: 9, 11
- Fructose and mannose metabolism: 9, 12
- Glutathione metabolism: 8, 6
- Biotin metabolism: 8, 8
- Heme synthesis: 8, 8
- Pyrimidine catabolism: 7, 6
- Glutamate metabolism: 7, 8
- Thiamine metabolism: 7, 13
- Tyrosine metabolism: 6, 7
- Pentose and glucuronate interconversions: 6, 7
- Respiration: 6, 6
- Propanoate metabolism: 6, 9
- Sulfur metabolism: 5, 9
- Urea cycle: 5, 7
- Nucleotide sugar metabolism: 4, 2
- Phenylpropanoid biosynthesis: 4, 2
- Drug metabolism: 4, 1
- Galactose metabolism: 4, 8
- O-glycan degradation: 4, 1
- Vitamin A metabolism: 4, 5
- Beta-alanine metabolism: 3, 4
- N-glycan degradation: 3, 3
- Bile acid metabolism: 3, 1
- Tetrahydrobiopterin metabolism: 3, 3
- Cholesterol metabolism: 3, 2
- Methane metabolism: 3, 2
- Inositol phosphate metabolism: 3, 4
- ROS detoxification: 3, 8
- Ascorbate and aldarate metabolism: 2, 3
- Zeatin biosynthesis: 2, 2
- Aminobenzoate degradation: 2, 2
- Nucleotide salvage pathway: 2, 3
- Atrazine degradation: 2, 2
- Oxidative phosphorylation: 2, 3
- Squalene and cholesterol synthesis: 2, 3
- tRNA Charging: 2, 3
- Glyoxylate and dicarboxylate metabolism: 2, 1
- Selenoamino acid metabolism: 2, 2
- Histidine metabolism: 2, 3
- Taurine and hypotaurine metabolism: 2, 4
- Histone phosphorylation: 2, 4
- Limonene and pinene degradation: 2, 2
- Unassigned: 2, 1
- Benzoate degradation: 1, 1
- Butanoate metabolism: 1, 2
- Carbon fixation pathways in prokaryotes: 1, 2
- Plant polysaccharide degradation: 1, 1
- Transport, extracellular: 1, 0
- C5-branched dibasic acid metabolism: 1, 2
- Geraniol degradation: 1, 2
- Sphingolipid metabolism: 1, 2
- Naphthalene degradation: 1, 1
- Cyanoamino acid metabolism: 1, 2
- Starch and sucrose metabolism: 1, 1
- Isoquinoline alkaloid biosynthesis: 1, 1
- Others: 1, 2
- CoA catabolism: 1, 2
- Bile acid synthesis: 1, 2
- Reactions with no subsystem: 1, 0